Pentose phosphate pathway in Lactobacillus sp. HMSC061B07
Subsystem of Lactobacillus sp. HMSC061B07 (Tjmoutinho/Lactobacillus), a genome-scale metabolic model of Lactobacillus sp. HMSC061B07. It holds 18 reactions and 26 genes.
The model file names no subsystems; reactions are grouped by the subsystem or pathway that their identifiers have in BiGG, VMH, KEGG or MetaCyc, so a group may be only a fragment of its pathway.

1. beta-D-Glucose:NAD+ 1-oxoreductase, EC 1.1.1.118, 1.1.1.47
   NAD + beta-D-Glucose ⇌ NADH + H+ + Gluconolactone  (cytosol)
   Genes: 1739373_._3_._peg_._1844 or 1739373_._3_._peg_._1844

2. beta-D-Glucose:NADP+ 1-oxoreductase, EC 1.1.1.119, 1.1.1.47
   NADP + beta-D-Glucose ⇌ NADPH + H+ + Gluconolactone  (cytosol)
   Genes: 1739373_._3_._peg_._1844 or 1739373_._3_._peg_._1844

3. ATP:D-ribose 5-phosphotransferase, EC 2.7.1.15
   ATP + D-Ribose ⇌ ADP + H+ + ribose-5-phosphate  (cytosol)
   Genes: 1739373_._3_._peg_._1998

4. ATP:D-ribose-5-phosphate diphosphotransferase, EC 2.7.6.1
   ATP + ribose-5-phosphate ⇌ AMP + H+ + PRPP  (cytosol)
   Genes: 1739373_._3_._peg_._1633 or 1739373_._3_._peg_._906

5. D-Ribose 1,5-phosphomutase, EC 5.4.2.2, 5.4.2.7
   Ribose 1-phosphate ⇌ ribose-5-phosphate  (cytosol)
   Genes: (1739373_._3_._peg_._1936 or 1739373_._3_._peg_._256) or 1739373_._3_._peg_._2396

6. ATP:2-dehydro-3-deoxy-D-gluconate 6-phosphotransferase, EC 2.7.1.178, 2.7.1.45
   ATP + 2-keto-3-deoxygluconate ⇌ ADP + H+ + 2-Keto-3-deoxy-6-phosphogluconate  (cytosol)
   Genes: 1739373_._3_._peg_._1990 or 1739373_._3_._peg_._2299

7. 2-dehydro-3-deoxy-D-gluconate-6-phosphate D-glyceraldehyde-3-phosphate-lyase, EC 4.1.2.-, 4.1.2.14
   2-Keto-3-deoxy-6-phosphogluconate ⇌ Pyruvate + Glyceraldehyde3-phosphate  (cytosol)
   Genes: (1739373_._3_._peg_._1526 or 1739373_._3_._peg_._1534 or 1739373_._3_._peg_._2885 or 1739373_._3_._peg_._2886) and (1739373_._3_._peg_._1534 or 1739373_._3_._peg_._2886)

8. sedoheptulose-7-phosphate:D-glyceraldehyde-3-phosphate glyceronetransferase, EC 2.2.1.2
   Glyceraldehyde3-phosphate + Sedoheptulose7-phosphate ⇌ D-fructose-6-phosphate + D-Erythrose4-phosphate  (cytosol)
   Genes: 1739373_._3_._peg_._755

9. 2-deoxy-D-ribose-5-phosphate acetaldehyde-lyase (D-glyceraldehyde-3-phosphate-forming), EC 4.1.2.4
   deoxyribose-5-phosphate ⇌ Acetaldehyde + Glyceraldehyde3-phosphate  (cytosol)
   Genes: 1739373_._3_._peg_._1571 or 1739373_._3_._peg_._1935

10. ATP:(R)-glycerate 2-phosphotransferase, EC 2.7.1.-, 2.7.1.165, 2.7.1.31
   ATP + Glycerate ⇌ ADP + H+ + 2-Phospho-D-glycerate  (cytosol)
   Genes: 1739373_._3_._peg_._2215

11. 2-Deoxy-D-ribose 1-phosphate 1,5-phosphomutase, EC 5.4.2.7
   deoxyribose-1-phosphate ⇌ deoxyribose-5-phosphate  (cytosol)
   Genes: 1739373_._3_._peg_._1936 or 1739373_._3_._peg_._256

12. Deoxyribokinase, EC 2.7.1.15
   ADP + H+ + deoxyribose-5-phosphate ⇌ ATP + Thyminose  (cytosol)
   Genes: 1739373_._3_._peg_._1998

13. ATP:D-Gluconate 6-phosphotransferase, EC 2.7.1.12
   ATP + GLCN ⇌ ADP + H+ + 6-Phospho-D-gluconate  (cytosol)
   Genes: 1739373_._3_._peg_._1366 or 1739373_._3_._peg_._1366

14. 6-Phospho-D-gluconate:NADP+ 2-oxidoreductase (decarboxylating), EC 1.1.1.351, 1.1.1.44
   NADP + 6-Phospho-D-gluconate → NADPH + CO2 + D-Ribulose5-phosphate  (cytosol)
   Genes: 1739373_._3_._peg_._1367 or 1739373_._3_._peg_._2759

15. D-Ribulose-5-phosphate 3-epimerase, EC 5.1.3.1
   D-Ribulose5-phosphate ⇌ D-Xylulose5-phosphate  (cytosol)
   Genes: 1739373_._3_._peg_._2818 or (1739373_._3_._peg_._1146 or 1739373_._3_._peg_._1703)

16. D-Xylulose 5-phosphate D-glyceraldehyde-3-phosphate-lyase (adding phosphate; acetyl-phosphate-forming), EC 4.1.2.22, 4.1.2.9
   Phosphate + D-Xylulose5-phosphate → H2O + Glyceraldehyde3-phosphate + Acetylphosphate  (cytosol)
   Genes: 1739373_._3_._peg_._1121

17. beta-D-Glucose-6-phosphate:NADP+ 1-oxoreductase, EC 1.1.1.49
   NADP + beta-D-Glucose 6-phosphate ⇌ NADPH + H+ + 6-phospho-D-glucono-1-5-lactone  (cytosol)
   Genes: 1739373_._3_._peg_._411

18. 6-Phospho-D-glucono-1,5-lactone lactonohydrolase, EC 3.1.1.31
   H2O + 6-phospho-D-glucono-1-5-lactone → H+ + 6-Phospho-D-gluconate  (cytosol)
   Genes: 1739373_._3_._peg_._1025

Genes: 1739373_._3_._peg_._1844, 1739373_._3_._peg_._1526, 1739373_._3_._peg_._1534, 1739373_._3_._peg_._2885, 1739373_._3_._peg_._2886, 1739373_._3_._peg_._1998, 1739373_._3_._peg_._1990, 1739373_._3_._peg_._2299, 1739373_._3_._peg_._2818, 1739373_._3_._peg_._1146, 1739373_._3_._peg_._1703, 1739373_._3_._peg_._2215, 1739373_._3_._peg_._1025, 1739373_._3_._peg_._755, 1739373_._3_._peg_._1936, 1739373_._3_._peg_._256, 1739373_._3_._peg_._1571, 1739373_._3_._peg_._1935, 1739373_._3_._peg_._1633, 1739373_._3_._peg_._906, 1739373_._3_._peg_._1367, 1739373_._3_._peg_._2759, 1739373_._3_._peg_._1121, 1739373_._3_._peg_._1366, 1739373_._3_._peg_._411, 1739373_._3_._peg_._2396